One subsystem of ecModel_batch (SysBioChalmers/EnzymeConstrained_humanModels), a genome-scale metabolic model of Homo sapiens: 20 reactions and 20 genes.

1. (No1)
   ATP [cytosol] + tRNA(tyr) [cytosol] + tyrosine [cytosol] + 3.6075e-05 prot_P54577 [extracellular] => AMP [cytosol] + L-tyrosyl-tRNA(tyr) [cytosol] + PPi [cytosol]
   Genes: YARS1

2. (No1)
   alanine [cytosol] + ATP [cytosol] + tRNA(ala) [cytosol] + 2.3148e-06 prot_P49588 [extracellular] => AMP [cytosol] + L-alanyl-tRNA(ala) [cytosol] + PPi [cytosol]
   Genes: AARS1

3. (No1)
   arginine [cytosol] + ATP [cytosol] + tRNA(arg) [cytosol] + 1.7921e-05 prot_P54136 [extracellular] => AMP [cytosol] + L-arginyl-tRNA(arg) [cytosol] + PPi [cytosol]
   Genes: RARS1

4. (No1)
   asparagine [cytosol] + ATP [cytosol] + tRNA(asn) [cytosol] + 2.7503e-05 prot_O43776 [extracellular] => AMP [cytosol] + L-asparaginyl-tRNA(asn) [cytosol] + PPi [cytosol]
   Genes: NARS1

5. (No1)
   aspartate [cytosol] + ATP [cytosol] + tRNA(asp) [cytosol] + 4.1459e-05 prot_P14868 [extracellular] => AMP [cytosol] + L-aspartyl-tRNA(asp) [cytosol] + PPi [cytosol]
   Genes: DARS1

6. (No1)
   ATP [cytosol] + cysteine [cytosol] + tRNA(cys) [cytosol] + 1.9562e-06 prot_P49589 [extracellular] => AMP [cytosol] + L-cysteinyl-tRNA(cys) [cytosol] + PPi [cytosol]
   Genes: CARS1

7. (No1)
   ATP [cytosol] + glutamine [cytosol] + tRNA(gln) [cytosol] + 9.9206e-05 prot_P47897 [extracellular] => AMP [cytosol] + L-glutaminyl-tRNA(gln) [cytosol] + PPi [cytosol]
   Genes: QARS1

8. (No1)
   ATP [cytosol] + glutamate [cytosol] + tRNA(glu) [cytosol] + 3.4294e-06 prot_P07814 [extracellular] => AMP [cytosol] + L-glutamyl-tRNA(glu) [cytosol] + PPi [cytosol]
   Genes: EPRS1

9. (No1)
   ATP [cytosol] + glycine [cytosol] + tRNA(gly) [cytosol] + 1.6693e-05 prot_P41250 [extracellular] => AMP [cytosol] + glycyl-tRNA(gly) [cytosol] + PPi [cytosol]
   Genes: GARS1

10. (No1)
   ATP [cytosol] + histidine [cytosol] + tRNA(his) [cytosol] + 6.9444e-06 prot_P12081 [extracellular] => AMP [cytosol] + L-histidyl-tRNA(his) [cytosol] + PPi [cytosol]
   Genes: HARS1

11. (No1)
   ATP [cytosol] + isoleucine [cytosol] + tRNA(ile) [cytosol] + 2.6709e-06 prot_P41252 [extracellular] => AMP [cytosol] + L-isoleucyl-tRNA(ile) [cytosol] + PPi [cytosol]
   Genes: IARS1

12. (No1)
   ATP [cytosol] + leucine [cytosol] + tRNA(leu) [cytosol] + 0.00034722 prot_Q9P2J5 [extracellular] => AMP [cytosol] + L-leucyl-tRNA(leu) [cytosol] + PPi [cytosol]
   Genes: LARS1

13. (No1)
   ATP [cytosol] + lysine [cytosol] + tRNA(lys) [cytosol] + 6.4901e-06 prot_Q15046 [extracellular] => AMP [cytosol] + L-lysyl-tRNA(lys) [cytosol] + PPi [cytosol]
   Genes: KARS1

14. (No1)
   ATP [cytosol] + methionine [cytosol] + tRNA(met) [cytosol] + 0.0084175 prot_P56192 [extracellular] => AMP [cytosol] + L-methionyl-tRNA(met) [cytosol] + PPi [cytosol]
   Genes: MARS1

15. (No1)
   ATP [cytosol] + phenylalanine [cytosol] + tRNA(phe) [cytosol] + 9.5785e-05 prot_Q9NSD9 [extracellular] + 9.5785e-05 prot_Q9Y285 [extracellular] => AMP [cytosol] + L-phenylalanyl-tRNA(phe) [cytosol] + PPi [cytosol]
   Genes: FARSB and FARSA

16. (No1)
   ATP [cytosol] + proline [cytosol] + tRNA(pro) [cytosol] + 3.4294e-06 prot_P07814 [extracellular] => AMP [cytosol] + L-prolyl-tRNA(pro) [cytosol] + PPi [cytosol]
   Genes: EPRS1

17. (No1)
   ATP [cytosol] + serine [cytosol] + tRNA(ser) [cytosol] + 7.1225e-05 prot_P49591 [extracellular] => AMP [cytosol] + L-seryl-tRNA(ser) [cytosol] + PPi [cytosol]
   Genes: SARS1

18. (No1)
   ATP [cytosol] + threonine [cytosol] + tRNA(thr) [cytosol] + 3.0864e-06 prot_P26639 [extracellular] => AMP [cytosol] + L-threonyl-tRNA(thr) [cytosol] + PPi [cytosol]
   Genes: TARS1

19. (No1)
   ATP [cytosol] + tRNA(trp) [cytosol] + tryptophan [cytosol] + 0.00019841 prot_P23381 [extracellular] => AMP [cytosol] + L-tryptophanyl-tRNA(trp) [cytosol] + PPi [cytosol]
   Genes: WARS1

20. (No1)
   ATP [cytosol] + tRNA(val) [cytosol] + valine [cytosol] + 5.5556e-06 prot_P26640 [extracellular] => AMP [cytosol] + L-valyl-tRNA(val) [cytosol] + PPi [cytosol]
   Genes: VARS1

Subsystem: Aminoacyl-tRNA biosynthesis